Pantothenate and CoA biosynthesis in Clostridium perfringens (metagenomic species pangenome msp_0792)
Subsystem of Gut microbiome atlas model msp_0792, a genome-scale metabolic model of Clostridium perfringens (metagenomic species pangenome msp_0792). It holds 12 reactions.
The model file names no subsystems; reactions are grouped by the subsystem or pathway that their identifiers have in BiGG, VMH, KEGG or MetaCyc, so a group may be only a fragment of its pathway.

1. 2-Acetolactate pyruvate-lyase (carboxylating) (rxn00003), EC 2.2.1.6, 4.1.3.18
   2 Pyruvate + H+ → CO2 + ALCTT  (cytosol)

2. 2,3-Dihydroxy-3-methylbutanoate:NADP+ oxidoreductase (isomerizing) (rxn02186), EC 1.1.1.86
   NADPH + H+ + ALCTT → NADP + 2,3-Dihydroxy-isovalerate  (cytosol)

3. (R)-Pantoate:NADP+ 2-oxidoreductase (rxn01790), EC 1.1.1.169
   NADPH + H+ + 2-Dehydropantoate → NADP + Pantoate  (cytosol)

4. ATP:pantothenate 4'-phosphotransferase (rxn02128), EC 2.7.1.33, 2.7.1.34
   ATP + Pantetheine → ADP + Phosphopantetheine  (cytosol)

5. ATP:pantetheine-4'-phosphate adenylyltransferase (rxn02175), EC 2.7.7.3
   ATP + Phosphopantetheine ⇌ PPi + Dephospho-CoA  (cytosol)

6. ATP:dephospho-CoA 3'-phosphotransferase (rxn00100), EC 2.7.1.24
   ATP + Dephospho-CoA → ADP + CoA  (cytosol)

7. Dephospho-CoA nucleotidohydrolase (rxn02176), EC 3.6.1.9
   H2O + Dephospho-CoA → AMP + Phosphopantetheine  (cytosol)

8. ATP:pantothenate 4'-phosphotransferase (rxn03047), EC 2.7.1.33
   ATP + N-Pantothenoylcysteine ⇌ ADP + (R)-4'-Phosphopantothenoyl-L-cysteine  (cytosol)

9. N-[(R)-4'-Phosphopantothenoyl]-L-cysteine carboxy-lyase (rxn02341), EC 4.1.1.36
   H+ + (R)-4'-Phosphopantothenoyl-L-cysteine → CO2 + Phosphopantetheine  (cytosol)

10. CoA:apo-[acyl-carrier-protein] pantetheinephosphotransferase (rxn06023), EC 2.7.8.7
   CoA + apo-ACP → Adenosine 3-5-bisphosphate + ACP  (cytosol)

11. ATP:pantothenate 4'-phosphotransferase (rxn12510), EC 2.7.1.33
   ATP + PAN → ADP + 4-phosphopantothenate  (cytosol)

12. phosphopantothenate-cysteine ligase (rxn09177), EC 6.3.2.5
   CTP + L-Cysteine + 4-phosphopantothenate → PPi + CMP + (R)-4'-Phosphopantothenoyl-L-cysteine  (cytosol)